L-lysine fermentation to acetate and butanoate in an organism or community that the file does not name
Subsystem of ecoli_k12_genome (kshitijtandon/fisabio-gapseq-workshop), a genome-scale metabolic model of an organism or community that the file does not name. It holds 5 reactions and 12 genes.

1. acetyl-CoA:phosphate acetyltransferase (rxn00173_c0), EC 2.3.1.8
   Phosphate + Acetyl-CoA ⇌ CoA + Acetylphosphate  (cytosol)
   Genes: NP_416800.1 or NP_416953.1
   KEGG R00230; MetaNetX MNXR103319

2. ATP:acetate phosphotransferase (rxn00225_c0), EC 2.7.2.15, 2.7.2.1
   ATP + Acetate ⇌ ADP + Acetylphosphate  (cytosol)
   Genes: NP_416799.1 or NP_416956.1 or NP_417585.2
   KEGG R00315; MetaNetX MNXR95269

3. Acetyl-CoA:acetyl-CoA C-acetyltransferase (rxn00178_c0), EC 2.3.1.16, 2.3.1.9
   2 Acetyl-CoA ⇌ CoA + Acetoacetyl-CoA  (cytosol)
   Genes: NP_415915.1 or NP_416728.1 or NP_416844.1 or NP_417321.2 or YP_026272.1
   KEGG R00238; MetaNetX MNXR95194

4. Butanoyl-CoA:acetoacetate CoA-transferase (rxn00994_c0), EC 2.8.3.9
   Butyryl-CoA + Acetoacetate ⇌ Acetoacetyl-CoA + Butyrate  (cytosol)
   Genes: NP_416725.1 and NP_416726.1
   KEGG R01365; MetaNetX MNXR106951

5. butanoyl-CoA:acetyl-CoA C-butanoyltransferase (rxn00874_c0), EC 2.3.1.16, 2.3.1.9
   Acetyl-CoA + Butyryl-CoA ⇌ CoA + 3-Oxohexanoyl-CoA  (cytosol)
   Genes: NP_415915.1 or NP_416728.1 or NP_416844.1 or NP_417321.2 or YP_026272.1
   KEGG R01177; MetaNetX MNXR95196